AGORA 1.03 Peptoniphilus lacrimalis DSM 7455: Glycolysis/gluconeogenesis
Organism: Peptoniphilus lacrimalis DSM 7455
16 reactions and 16 genes.

1. Enolase, EC 4.2.1.11
   D-Glycerate 2-phosphate <=> H2O + Phosphoenolpyruvate  (cytosol)
   Genes: 1122949.3.peg.1666

2. Pyruvate Kinase, EC 2.7.1.40
   ADP + H+ + Phosphoenolpyruvate => ATP + pyruvate  (cytosol)
   Genes: g.29655.CDS.464

3. L-Lactate Dehydrogenase, EC 1.1.1.27
   (S)-lactate + NAD+ <=> H+ + NADH + pyruvate  (cytosol)
   Genes: (g.29655.CDS.272 or g.29655.CDS.755) or (g.29655.CDS.755 or g.29655.CDS.272)

4. phosphoenolpyruvate synthase, EC 2.7.9.2
   ATP + H2O + pyruvate => AMP + 2 H+ + Phosphoenolpyruvate + phosphate  (cytosol)
   Genes: g.29655.CDS.542

5. fructose-1-phosphate kinase, EC 2.7.1.56
   ATP + D-Fructose 1-phosphate => ADP + D-Fructose 1,6-bisphosphate + H+  (cytosol)
   Genes: 1122949.3.peg.743

6. Fructose-Bisphosphate Aldolase, EC 4.1.2.13
   D-Fructose 1,6-bisphosphate <=> Dihydroxyacetone phosphate + Glyceraldehyde 3-phosphate  (cytosol)
   Genes: 1122949.3.peg.1590

7. Triose-Phosphate Isomerase, EC 5.3.1.1
   Dihydroxyacetone phosphate <=> Glyceraldehyde 3-phosphate  (cytosol)
   Genes: 1122949.3.peg.1664

8. Glyceraldehyde-3-Phosphate Dehydrogenase, EC 1.2.1.12, 1.2.1.59
   Glyceraldehyde 3-phosphate + NAD+ + phosphate <=> 3-Phospho-D-glyceroyl phosphate + H+ + NADH  (cytosol)
   Genes: 1122949.3.peg.1649

9. Phosphoglycerate Kinase, EC 2.7.2.3
   3-Phospho-D-glycerate + ATP <=> 3-Phospho-D-glyceroyl phosphate + ADP  (cytosol)
   Genes: 1122949.3.peg.1663

10. Fructose-Bisphosphatase, EC 3.1.3.11
   D-Fructose 1,6-bisphosphate + H2O => D-Fructose 6-phosphate + phosphate  (cytosol)
   Genes: 1122949.3.peg.1066

11. Phosphofructokinase, EC 2.7.1.11
   ATP + D-Fructose 6-phosphate => ADP + D-Fructose 1,6-bisphosphate + H+  (cytosol)
   Genes: 1122949.3.peg.427

12. Glucose-6-Phosphate Isomerase, EC 5.3.1.9
   D-Glucose 6-phosphate <=> D-Fructose 6-phosphate  (cytosol)

13. Phosphoenolpyruvate Carboxykinase (GTP)
   GTP + Oxaloacetate => CO2 + GDP + Phosphoenolpyruvate  (cytosol)
   Genes: g.29655.CDS.1026

14. Phosphofructokinase, EC 2.7.1.11, 2.7.1.144, 2.7.1.56
   ATP + D-Tagatose 6-phosphate => ADP + H+ + D-Tagatose 1,6-biphosphate  (cytosol)
   Genes: (g.29655.CDS.683 and g.29655.CDS.683) or g.29655.CDS.337

15. Phosphoglycerate Mutase, EC 5.4.2.1, 5.4.2.11, 5.4.2.12
   D-Glycerate 2-phosphate <=> 3-Phospho-D-glycerate  (cytosol)
   Genes: 1122949.3.peg.1665

16. Phosphoglucomutase, EC 5.4.2.2, 5.4.2.5, 5.4.2.8
   D-Glucose 1-phosphate <=> D-Glucose 6-phosphate  (cytosol)